AGORA2 Staphylococcus aureus A8796: Fructose and mannose metabolism
Organism: Staphylococcus aureus A8796
6 reactions and 6 genes.

1. D-Fructose 1-Phosphate D-Glyceraldehyde-3-Phosphate-Lyase (FBA2), EC 4.1.2.13
   D-Fructose 1-phosphate <-> Dihydroxyacetone phosphate + D-Glyceraldehyde  (cytosol)
   Genes: SLAG_RS14920
   Rhea 30854; KEGG R02568; MetaNetX MNXR99460

2. Hexokinase (D-Mannose:ATP) (HEX4), EC 2.7.1.1, 2.7.1.7
   ATP + D-Mannose -> ADP + H+ + D-Mannose 6-phosphate  (cytosol)
   Rhea 11031; KEGG R01326; MetaNetX MNXR95795

3. Mannose-6-Phosphate Isomerase (MAN6PI), EC 5.3.1.8
   D-Mannose 6-phosphate <-> D-Fructose 6-phosphate  (cytosol)
   Genes: SLAG_RS13830 or SLAG_RS15015
   KEGG R01819; MetaNetX MNXR101382

4. mannitol-1-phosphate 5-dehydrogenase (M1PD), EC 1.1.1.17
   D-Mannitol 1-phosphate + NAD+ <-> D-Fructose 6-phosphate + H+ + NADH  (cytosol)
   Genes: SLAG_RS15075
   MetaNetX MNXR83262

5. Phosphomannomutase (PMANM), EC 5.4.2.8
   D-Mannose 1-phosphate <-> D-Mannose 6-phosphate  (cytosol)
   Genes: SLAG_RS05845
   Rhea 11143; KEGG R01818; MetaNetX MNXR101729

6. Hexokinase (D-Fructose:ATP) (HEX7), EC 2.7.1.1, 2.7.1.4
   ATP + D-Fructose -> ADP + D-Fructose 6-phosphate + H+  (cytosol)
   Genes: SLAG_RS16700
   KEGG R00867; MetaNetX MNXR100614

Genes: SLAG_RS14920, SLAG_RS16700, SLAG_RS15075, SLAG_RS13830, SLAG_RS15015, SLAG_RS05845